One subsystem of 334413.6 (emmamglass/PATHGENN), a genome-scale metabolic model of Finegoldia magna ATCC 29328: 8 reactions and 23 genes.
The model file names no subsystems; reactions are grouped by the subsystem or pathway that their identifiers have in BiGG, VMH, KEGG or MetaCyc, so a group may be only a fragment of its pathway.
The model names genes by KEGG entries, such as gak:X907_0578. These are probably homologs, not this organism's own genes.

reaction | equation | compartment | EC | gene rule | PMID
ATP:selenate adenylyltransferase | Selenate + ATP <-> PPi + Adenylylselenate | cytosol | 2.7.7.4 | gak:X907_0578 or nmv:NITMOv2_0338 or ksc:CD178_02331 or pmob:HG718_01310 or ccm:Ccan_09130 or hhl:Halha_2370 or brk:CWS35_01960 | -
Hydrogen selenide:NADP+ oxidoreductase | Selenite + 3 NADPH + 4 H+ <-> Selenide + 3 H2O + 3 NADP | cytosol | 1.8.1.-, 1.8.1.9 | chy:CHY_0560 or cyp:PCC8801_2343 or fma:FMG_0437 or pmn:PMN2A_0758 or bts:Btus_0360 or goq:ACH46_10195 or hlc:CHINAEXTREME10590 | -
Selenide,Water Dikinase | H2O + ATP + Selenide <-> Phosphate + AMP + H+ + Selenophosphate | cytosol | 2.7.9.3 | fma:FMG_0712 or cyt:cce_4341 or bmed:GYM46_14115 | -
Selenocysteine synthase | Selenophosphate + L-Seryl-tRNA(Sec) <-> L-Selenocysteinyl-tRNA(Sec) + Phosphate + 2 H+ | cytosol | 2.9.1.1 | fma:FMG_0433 | -
methaneselenol:NADP+ oxidoreductase | Methylselenic acid + 2 NADPH + 3 H+ <-> Methaneselenol + 2 H2O + 2 NADP | cytosol | 1.8.1.9 | chy:CHY_0560 or cyp:PCC8801_2343 or fma:FMG_0437 or pmn:PMN2A_0758 or bts:Btus_0360 or goq:ACH46_10195 or hlc:CHINAEXTREME10590 | -
Selenomethionine methanethiol-lyase (deaminating) | Selenomethionine + H2O <-> Methaneselenol + NH3 + 2-Oxobutyrate | cytosol | 4.4.1.1, 4.4.1.11 | pen:PSEEN4515 | -
Selenocystathionine L-homocysteine-lyase (deaminating) | Selenocystathionine + H2O <-> NH3 + Pyruvate + Selenohomocysteine | cytosol | 4.4.1.8 | fma:FMG_1465 | -
5-methyltetrahydropteroyltri-L-glutamate:L-selenohomocysteine Se-methyltransferase | Selenohomocysteine + 5-Methyltetrahydropteroyltri-L-glutamate <-> Selenomethionine + Tetrahydropteroyltri-L-glutamate | cytosol | 2.1.1.13, 2.1.1.14 | fma:FMG_0388 or daa:AKL17_2636 or fma:FMG_1311 | -

Genes: gak:X907_0578, nmv:NITMOv2_0338, ksc:CD178_02331, pmob:HG718_01310, ccm:Ccan_09130, hhl:Halha_2370, brk:CWS35_01960, fma:FMG_0388, daa:AKL17_2636, fma:FMG_1311, chy:CHY_0560, cyp:PCC8801_2343, fma:FMG_0437, pmn:PMN2A_0758, bts:Btus_0360, goq:ACH46_10195, hlc:CHINAEXTREME10590, fma:FMG_0433, fma:FMG_0712, cyt:cce_4341, bmed:GYM46_14115, pen:PSEEN4515, fma:FMG_1465

Subsystem: Selenocompound metabolism